EMBL GEMs Mycobacterium icosiumassiliensis 8WA6: Cysteine Metabolism
Organism: Mycobacterium icosiumassiliensis 8WA6
8 reactions and 14 genes.
The model file names no subsystems; reactions are grouped by the subsystem or pathway that their identifiers have in BiGG, VMH, KEGG or MetaCyc, so a group may be only a fragment of its pathway.

1. Alanyl aminopeptidase (cys-gly) (AMPTASECG), EC 3.4.13.18
   Cys-Gly + H2O → L-Cysteine + Glycine  (cytosol)
   Genes: WP_067974644.1

2. Sulfate adenyltransferase (SADT2), EC 2.7.7.4
   ATP + GTP + H2O + Sulfate → Adenosine 5'-phosphosulfate + GDP + Phosphate + Diphosphate  (cytosol)
   Genes: WP_067967195.1 or (WP_067975195.1 and WP_067975198.1)

3. Adenylyl-sulfate kinase (ADSK), EC 2.7.1.25
   Adenosine 5'-phosphosulfate + ATP → ADP + H+ + 3'-Phosphoadenylyl sulfate  (cytosol)
   Genes: WP_067967680.1 or (WP_067975195.1 and WP_067975198.1)

4. Phosphoadenylyl-sulfate reductase (thioredoxin) (PAPSR), EC 1.8.4.8
   3'-Phosphoadenylyl sulfate + Reduced thioredoxin → 2 H+ + Adenosine 3',5'-bisphosphate + Sulfite + Oxidized thioredoxin  (cytosol)
   Genes: WP_046283917.1 or WP_067971681.1 or WP_067973130.1

5. 3',5'-bisphosphate nucleotidase (BPNT), EC 3.1.3.7
   H2O + Adenosine 3',5'-bisphosphate → AMP + Phosphate  (cytosol)
   Genes: WP_067967676.1 or WP_078058698.1

6. Serine O-acetyltransferase (SERAT), EC 2.3.1.30
   Acetyl-CoA + L-Serine ⇌ O-Acetyl-L-serine + Coenzyme A  (cytosol)
   Genes: WP_067976685.1

7. Cysteine synthase (CYSS), EC 2.5.1.65
   O-Acetyl-L-serine + Hydrogen sulfide → Acetate + L-Cysteine + H+  (cytosol)
   Genes: WP_067976537.1 or WP_067976577.1

8. O-acetyl-L-serine sulfhydrylase (SLCYSS), EC 2.5.1.47
   O-Acetyl-L-serine + Thiosulfate → Acetate + S-Sulfo-L-cysteine  (cytosol)
   Genes: WP_067975163.1

Genes: WP_067967680.1, WP_067975195.1, WP_067975198.1, WP_067974644.1, WP_067967676.1, WP_078058698.1, WP_067976537.1, WP_067976577.1, WP_046283917.1, WP_067971681.1, WP_067973130.1, WP_067967195.1, WP_067976685.1, WP_067975163.1